partial TCA cycle (obligate autotrophs) in Ruminococcus sp.
Subsystem of Generated by homology with MetaCyc database (JunGeng/Microbiota-D3), a genome-scale metabolic model of Ruminococcus sp.. It holds 4 reactions and 6 genes.

1. isocitrate dehydrogenase;NADP-dependent isocitrate dehydrogenase;NADP+-dependent isocitrate dehydrogenase, EC 1.1.1.42
   NADP+ + D-threo-isocitrate <-> 2-oxoglutarate + CO2 + NADPH  (system)
   Genes: YP_007783063.1
   Rhea 19632; KEGG R00267

2. glutamate dehydrogenase 1 (NADP-dependent);glutamate dehydrogenase 2 (NADP-dependent);glutamate dehydrogenase (NADP-dependent);L-glutamate:NADP+ oxidoreductase (deaminating), EC 1.4.1.4
   L-glutamate + NADP+ + H2O <-> 2-oxoglutarate + ammonium + NADPH + H+  (system)
   Genes: YP_007782188.1
   Rhea 11615; KEGG R00248

3. aspartate aminotransferase;aspartate transaminase, EC 2.6.1.1
   2-oxoglutarate + L-aspartate <-> L-glutamate + oxaloacetate  (system)
   Genes: YP_007784060.1 or YP_007785060.1
   Rhea 21827; KEGG R00355

4. citrate synthase, EC 2.3.3.16, 2.3.3.1
   acetyl-CoA + oxaloacetate + H2O -> citrate + CoA + H+  (system)
   Genes: YP_007782190.1 or YP_007782932.1
   Rhea 16846; KEGG R00351